Pathway: Caprolactam degradation - Aeromonas hydrophila J-1
KEGG pathway ahj00930
Organism: Aeromonas hydrophila J-1 (Prokaryotes > Bacteria > other Gammaproteobacteria > Aeromonas)
Genes are placed on KEGG's reference pathway by orthology. The organism may not use every step.
Class: Metabolism > Xenobiotics biodegradation and metabolism

[Reactions]
* 5-Carboxy-2-pentenoyl-CoA => (3S)-3-Hydroxyadipyl-CoA. 5-Carboxy-2-pentenoyl-CoA + H2O <=> (3S)-3-Hydroxyadipyl-CoA (R06942, EC 4.2.1.17). Catalysed by 3-hydroxyacyl-CoA dehydrogenase / enoyl-CoA hydratase / 3-hydroxybutyryl-CoA epimerase: fadJ (V469_10405); 3-hydroxyacyl-CoA dehydrogenase / enoyl-CoA hydratase / 3-hydroxybutyryl-CoA epimerase / enoyl-CoA isomerase: fadB (V469_22525).
* (3S)-3-Hydroxyadipyl-CoA => 3-Oxoadipyl-CoA. (3S)-3-Hydroxyadipyl-CoA + NAD+ <=> 3-Oxoadipyl-CoA + NADH + H+ (R06941, EC 1.1.1.35). Catalysed by 3-hydroxyacyl-CoA dehydrogenase / enoyl-CoA hydratase / 3-hydroxybutyryl-CoA epimerase: fadJ; 3-hydroxyacyl-CoA dehydrogenase / enoyl-CoA hydratase / 3-hydroxybutyryl-CoA epimerase / enoyl-CoA isomerase: fadB.
